One subsystem of blankName (saracardoso/Metabolic_Models), a genome-scale metabolic model of Homo sapiens: 29 reactions and 61 genes.

1. MAR02439, EC 1.13.11.45
   linoleate + O2 => 11-HpODE  (cytosol)
   Evidence: PMID 11686005

2. MAR02440, EC 1.13.11.12, 1.13.11.33
   linoleate + O2 => 13(S)-HPODE  (cytosol)
   Genes: ALOX15 or ALOX15B

3. MAR02441, EC 1.11.1.9
   13(S)-HPODE + H+ + NADPH => 13(S)-HODE + H2O + NADP+  (cytosol)
   Genes: GPX7 or PRDX6 or GPX8 or GPX4 or GPX2 or GPX6 or GPX3 or GPX5 or GPX1

4. MAR02442
   13(S)-HPODE + H2O <=> 4-hydroperoxy-2-nonenal + nonanoic acid  (cytosol)
   Evidence: PMID 11408659, 11686005

5. MAR02453
   4-hydroperoxy-2-nonenal <=> 4-oxo-2-nonenal + H2O  (cytosol)
   Evidence: PMID 11408659, 11686005

6. MAR02451
   1-hydroperoxy-8-carboxyoctyl-3,4-epoxynon-(2E)-enyl-ether <=> 4-oxo-2-nonenal + azelaic acid + 3 H+  (cytosol)
   Evidence: PMID 11686005, 11408659

7. MAR02452
   1-hydroperoxy-8-carboxyoctyl-3,4-epoxynon-(2E)-enyl-ether <=> 3,4-epoxynonanal + azelaic acid + H+  (cytosol)
   Evidence: PMID 11686005, 11408659

8. MAR02454
   3,4-epoxynonanal <=> 4-hydroxy-2-nonenal  (cytosol)
   Evidence: PMID 11686005, 11408659

9. MAR02443
   13(S)-HPODE + ferricytochrome C + H+ <=> 13-oxy-radical-octadecadienoate + ferrocytochrome C + H2O  (cytosol)

10. MAR02445
   12,13-epoxylinoleic acid-radical <=> 13-oxy-radical-octadecadienoate  (cytosol)
   Evidence: PMID 11742529

11. MAR02447
   12,13-epoxy-9-alkoxy-(10E)-octadecenoate + ferricytochrome C + H2O <=> 12,13-epoxy-9-hydroperoxy-(10E)-octadecenoate + ferrocytochrome C + H+  (cytosol)

12. MAR02446
   12,13-epoxy-9-hydroperoxy-(10E)-octadecenoate + monodehydroascorbate <=> 12,13-epoxylinoleic acid-radical + ascorbate + O2  (cytosol)
   Evidence: PMID 11742529

13. MAR02455, EC 1.14.14.1
   H+ + linoleate + NADPH + O2 => 9(10)-EpOME + H2O + NADP+  (cytosol)
   Genes: CYP3A43 or CYP2D6 or CYP3A5 or CYP2C18 or CYP2E1 or CYP2J2 or CYP19A1 or CYP1B1 or CYP2C9 or CYP2C8 or CYP1A1 or CYP1A2 or CYP4B1 or CYP2U1 or CYP3A4 or CYP3A7 or CYP2C19 or CYP2S1 or CYP4F11 or CYP4Z1 or CYP4F12 or CYP4X1 or CYP4F8 or CYP2B6 or CYP2F1 or CYP2A13 or CYP2A7 or CYP2A6

14. MAR02459, EC 3.3.2.9, 3.3.2.10
   9(10)-EpOME + H2O <=> 9,10-hydroxyoctadec-12(Z)-enoate  (cytosol)
   Genes: EPHX2 or EPHX1
   Evidence: PMID 10933884

15. MAR02463, EC 2.4.1.17
   10-hydroxy-octadec-(12Z)-enoate-9-beta-D-glucuronide + H+ + UDP <=> 9,10-hydroxyoctadec-12(Z)-enoate + UDP-glucuronate  (cytosol)
   Genes: UGT2B10 or UGT2A3 or UGT2B28 or UGT3A1 or UGT2B4 or UGT1A6 or UGT3A2 or UGT2B7 or UGT2A1 or UGT2B15 or UGT2B17 or UGT2B11 or UGT1A5 or UGT1A9 or UGT1A1 or UGT1A8 or UGT1A10 or UGT1A3 or UGT1A7 or UGT1A4
   Evidence: PMID 10933884

16. MAR02467, EC 2.4.1.17
   12,13-hydroxyoctadec-9(z)-enoate + UDP-glucuronate <=> 12-hydroxy-13-O-D-glucuronoside-octadec-(9Z)-enoate + H+ + UDP  (cytosol)
   Genes: UGT2B10 or UGT2A3 or UGT2B28 or UGT3A1 or UGT2B4 or UGT1A6 or UGT3A2 or UGT2B7 or UGT2A1 or UGT2B15 or UGT2B17 or UGT2B11 or UGT1A5 or UGT1A9 or UGT1A1 or UGT1A8 or UGT1A10 or UGT1A3 or UGT1A7 or UGT1A4
   Evidence: PMID 10933884

17. MAR02469, EC 2.4.1.17
   12,13-hydroxyoctadec-9(z)-enoate + UDP-glucuronate <=> 12-O-D-glucuronoside-13-hydroxyoctadec-(9Z)-enoate + H+ + UDP  (cytosol)
   Genes: UGT2B10 or UGT2A3 or UGT2B28 or UGT3A1 or UGT2B4 or UGT1A6 or UGT3A2 or UGT2B7 or UGT2A1 or UGT2B15 or UGT2B17 or UGT2B11 or UGT1A5 or UGT1A9 or UGT1A1 or UGT1A8 or UGT1A10 or UGT1A3 or UGT1A7 or UGT1A4
   Evidence: PMID 10933884

18. MAR02456, EC 1.14.14.1
   H+ + linoleate + NADPH + O2 => 9(10)-EpOME + H2O + NADP+  (endoplasmic reticulum)
   Genes: CYP3A43 or CYP2D6 or CYP3A5 or CYP2C18 or CYP2E1 or CYP2J2 or CYP19A1 or CYP1B1 or CYP2C9 or CYP2C8 or CYP1A1 or CYP1A2 or CYP4B1 or CYP2U1 or CYP3A4 or CYP3A7 or CYP2C19 or CYP2S1 or CYP4F11 or CYP4Z1 or CYP4F12 or CYP4X1 or CYP4F8 or CYP2B6 or CYP2F1 or CYP2A13 or CYP2A7 or CYP2A6

19. MAR02460, EC 3.3.2.9, 3.3.2.10
   9(10)-EpOME + H2O <=> 9,10-hydroxyoctadec-12(Z)-enoate  (endoplasmic reticulum)
   Genes: EPHX2 or EPHX1
   Evidence: PMID 10933884

20. MAR02464, EC 2.4.1.17
   9,10-hydroxyoctadec-12(Z)-enoate + UDP-glucuronate => 10-hydroxy-octadec-(12Z)-enoate-9-beta-D-glucuronide + H+ + UDP  (endoplasmic reticulum)
   Genes: UGT2B10 or UGT2A3 or UGT2B28 or UGT3A1 or UGT2B4 or UGT1A6 or UGT3A2 or UGT2B7 or UGT2A1 or UGT2B15 or UGT2B17 or UGT2B11 or UGT1A5 or UGT1A9 or UGT1A1 or UGT1A8 or UGT1A10 or UGT1A3 or UGT1A7 or UGT1A4
   Evidence: PMID 10933884

21. MAR02457, EC 1.14.14.1
   H+ + linoleate + NADPH + O2 => 12(13)-EpOME + H2O + NADP+  (cytosol)
   Genes: CYP3A43 or CYP2D6 or CYP3A5 or CYP2C18 or CYP2E1 or CYP2J2 or CYP19A1 or CYP1B1 or CYP2C9 or CYP2C8 or CYP1A1 or CYP1A2 or CYP4B1 or CYP2U1 or CYP3A4 or CYP3A7 or CYP2C19 or CYP2S1 or CYP4F11 or CYP4Z1 or CYP4F12 or CYP4X1 or CYP4F8 or CYP2B6 or CYP2F1 or CYP2A13 or CYP2A7 or CYP2A6

22. MAR02465, EC 3.3.2.9, 3.3.2.10
   12(13)-EpOME + H2O <=> 12,13-hydroxyoctadec-9(z)-enoate  (cytosol)
   Genes: EPHX2 or EPHX1
   Evidence: PMID 10933884

23. MAR02458, EC 1.14.14.1
   H+ + linoleate + NADPH + O2 => 12(13)-EpOME + H2O + NADP+  (endoplasmic reticulum)
   Genes: CYP3A43 or CYP2D6 or CYP3A5 or CYP2C18 or CYP2E1 or CYP2J2 or CYP19A1 or CYP1B1 or CYP2C9 or CYP2C8 or CYP1A1 or CYP1A2 or CYP4B1 or CYP2U1 or CYP3A4 or CYP3A7 or CYP2C19 or CYP2S1 or CYP4F11 or CYP4Z1 or CYP4F12 or CYP4X1 or CYP4F8 or CYP2B6 or CYP2F1 or CYP2A13 or CYP2A7 or CYP2A6

24. MAR02466, EC 3.3.2.9, 3.3.2.10
   12(13)-EpOME + H2O <=> 12,13-hydroxyoctadec-9(z)-enoate  (endoplasmic reticulum)
   Genes: EPHX2 or EPHX1
   Evidence: PMID 10933884

25. MAR02468, EC 2.4.1.17
   12,13-hydroxyoctadec-9(z)-enoate + UDP-glucuronate => 12-hydroxy-13-O-D-glucuronoside-octadec-(9Z)-enoate + H+ + UDP  (endoplasmic reticulum)
   Genes: UGT2B10 or UGT2A3 or UGT2B28 or UGT3A1 or UGT2B4 or UGT1A6 or UGT3A2 or UGT2B7 or UGT2A1 or UGT2B15 or UGT2B17 or UGT2B11 or UGT1A5 or UGT1A9 or UGT1A1 or UGT1A8 or UGT1A10 or UGT1A3 or UGT1A7 or UGT1A4
   Evidence: PMID 10933884

26. MAR02470, EC 2.4.1.17
   12,13-hydroxyoctadec-9(z)-enoate + UDP-glucuronate => 12-O-D-glucuronoside-13-hydroxyoctadec-(9Z)-enoate + H+ + UDP  (endoplasmic reticulum)
   Genes: UGT2B10 or UGT2A3 or UGT2B28 or UGT3A1 or UGT2B4 or UGT1A6 or UGT3A2 or UGT2B7 or UGT2A1 or UGT2B15 or UGT2B17 or UGT2B11 or UGT1A5 or UGT1A9 or UGT1A1 or UGT1A8 or UGT1A10 or UGT1A3 or UGT1A7 or UGT1A4
   Evidence: PMID 10933884

27. MAR02449
   12,13-epoxy-9-alkoxy-(10E)-octadecenoate + H2O => 9,10-12,13-diepoxy-octadecanoate + hydroxide  (cytosol)
   Evidence: PMID 11686005, 11408659

28. MAR02450
   9,10-12,13-diepoxy-octadecanoate + O2 => 1-hydroperoxy-8-carboxyoctyl-3,4-epoxynon-(2E)-enyl-ether  (cytosol)
   Evidence: PMID 11686005, 11408659

29. RE3410C, EC 4.2.1.17
   9,10-12,13-diepoxy-octadecanoate => 12,13-epoxy-9-alkoxy-(10E)-octadecenoate + H+  (cytosol)
   Evidence: PMID 11408659, 11686005 Closed in the default model.

Genes: ALOX15, ALOX15B, GPX7, PRDX6, GPX8, GPX4, GPX2, GPX6, GPX3, GPX5, GPX1, CYP3A43, CYP2D6, CYP3A5, CYP2C18, CYP2E1, CYP2J2, CYP19A1, CYP1B1, CYP2C9, CYP2C8, CYP1A1, CYP1A2, CYP4B1, CYP2U1, CYP3A4, CYP3A7, CYP2C19, CYP2S1, CYP4F11, CYP4Z1, CYP4F12, CYP4X1, CYP4F8, CYP2B6, CYP2F1, CYP2A13, CYP2A7, CYP2A6, EPHX2, EPHX1, UGT2B10, UGT2A3, UGT2B28, UGT3A1, UGT2B4, UGT1A6, UGT3A2, UGT2B7, UGT2A1, UGT2B15, UGT2B17, UGT2B11, UGT1A5, UGT1A9, UGT1A1, UGT1A8, UGT1A10, UGT1A3, UGT1A7, UGT1A4

Subsystem: Linoleate metabolism